# Cardiolipin Biosynthesis CL(11:0/11:0/12:0/i-22:0) (SMP0606130)

Organism: Rattus norvegicus
Category: Metabolite Pathway / Metabolic
Propagated by homology from SMP0182481

## Summary
Cardiolipin (CL) is an important component of the inner mitochondrial membrane where it constitutes about 20% of the total lipid composition. It is essential for the optimal function of numerous enzymes that are involved in mitochondrial energy metabolism (Wikipedia). Cardiolipin biosynthesis occurs mainly in the mitochondria, but there also exists an alternative synthesis route for CDP-diacylglycerol that takes place in the endoplasmic reticulum. This second route may supplement this pathway. All membrane-localized enzymes are coloured dark green in the image. First, dihydroxyacetone phosphate (or glycerone phosphate) from glycolysis is used by the cytosolic enzyme glycerol-3-phosphate dehydrogenase [NAD(+)] to synthesize sn-glycerol 3-phosphate. Second, the mitochondrial outer membrane enzyme glycerol-3-phosphate acyltransferase esterifies an acyl-group to the sn-1 position of sn-glycerol 3-phosphate to form 1-acyl-sn-glycerol 3-phosphate (lysophosphatidic acid or LPA). Third, the enzyme 1-acyl-sn-glycerol-3-phosphate acyltransferase converts LPA into phosphatidic acid (PA or 1,2-diacyl-sn-glycerol 3-phosphate) by esterifying an acyl-group to the sn-2 position of the glycerol backbone. PA is then transferred to the inner mitochondrial membrane to continue cardiolipin synthesis. Fourth, magnesium-dependent phosphatidate cytidylyltransferase catalyzes the conversion of PA into CDP-diacylglycerol. Fifth, CDP-diacylglycerol--glycerol-3-phosphate 3-phosphatidyltransferase synthesizes phosphatidylglycerophosphate (PGP). Sixth, phosphatidylglycerophosphatase and protein-tyrosine phosphatase dephosphorylates PGP to form phosphatidylglycerol (PG). Last, cardiolipin synthase catalyzes the synthesis of cardiolipin by transferring a phosphatidyl group from a second CDP-diacylglycerol to PG. It requires a divalent metal cation cofactor.

## References
PMID 15057822, PMID 22673903, PMID 15489334, PMID 15632090